AGORA2 Helicobacter pylori Aklavik117: Galactose metabolism
Organism: Helicobacter pylori Aklavik117
4 reactions and 7 genes.
Reactions are grouped by the subsystem they have in other AGORA2 strains.

1. 2-dehydro-3-deoxy-6-phosphogalactonate aldolase, EC 4.1.2.21
   2-Dehydro-3-deoxy-D-galactonate 6-phosphate ⇌ Glyceraldehyde 3-phosphate + Pyruvate  (cytoplasm)
   Genes: HPAKL117_RS07235 or HPAKL117_RS03835 or WP_015086400.1
   MetaNetX MNXR55208

2. UTP-Glucose-1-Phosphate Uridylyltransferase, EC 2.7.7.9
   D-Glucose 1-phosphate + H+ + UTP ⇌ Diphosphate + UDPglucose  (cytoplasm)
   Genes: galU or HPAKL117_RS03045
   MetaNetX MNXR69105

3. UDPglucose 4-Epimerase, EC 5.1.3.2
   UDPglucose ⇌ UDP-D-galactose(2-)  (cytoplasm)
   Genes: HPAKL117_RS05125
   KEGG R00291; MetaNetX MNXR105057

4. 1,4-Lactone hydroxyacylhydrolase
   1,4-Lactone + H2O ⇌ 4-Hydroxyacid + H+  (cytoplasm)
   Genes: WP_015086388.1

Genes: HPAKL117_RS07235, HPAKL117_RS03835, WP_015086400.1, galU, HPAKL117_RS03045, WP_015086388.1, HPAKL117_RS05125